halo_metacycmodel_50 (Halo-GEM), a genome-scale metabolic model of an organism that the file does not name: subsystems with one or two reactions (part 2 of 6)

sorbitol biosynthesis II
1. D-gluconate kinase;gluconokinase (GLUCONOKIN-RXN), EC 2.7.1.12
   ATP + D-gluconate → ADP + D-gluconate 6-phosphate + H+  (system)
   Genes: g2982

trehalose degradation II (cytosolic)
1. glucokinase;alpha-D-glucopyranose 6-kinase;ATP:D-glucose 6-phosphotransferase;hexokinase (GLUCOKIN-RXN), EC 2.7.1.1, 2.7.1.2
   ATP + D-Glucose → ADP + D-glucose-6-phosphate + H+  (system)
   Genes: g3433

trehalose degradation IV
1. glucokinase;alpha-D-glucopyranose 6-kinase;ATP:D-glucose 6-phosphotransferase;hexokinase (GLUCOKIN-RXN), EC 2.7.1.1, 2.7.1.2
   ATP + D-Glucose → ADP + D-glucose-6-phosphate + H+  (system)
   Genes: g3433

trehalose degradation I (low osmolarity)
1. trehalose-6-phosphate hydrolase (TRE6PHYDRO-RXN), EC 3.2.1.93
   alpha,alpha-trehalose 6-phosphate + H2O → D-glucose-6-phosphate + D-Glucose  (system)
   Genes: g3404 or g3411
2. glucokinase;alpha-D-glucopyranose 6-kinase;ATP:D-glucose 6-phosphotransferase;hexokinase (GLUCOKIN-RXN), EC 2.7.1.1, 2.7.1.2
   ATP + D-Glucose → ADP + D-glucose-6-phosphate + H+  (system)
   Genes: g3433

trehalose degradation V
1. glucokinase;alpha-D-glucopyranose 6-kinase;ATP:D-glucose 6-phosphotransferase;hexokinase (GLUCOKIN-RXN), EC 2.7.1.1, 2.7.1.2
   ATP + D-Glucose → ADP + D-glucose-6-phosphate + H+  (system)
   Genes: g3433
2. phosphoglucomutase;alpha-phosphoglucomutase (PHOSPHOGLUCMUT-RXN), EC 5.4.2.2
   alpha-D-glucopyranose 1-phosphate ⇌ D-glucose-6-phosphate  (system)
   Genes: g0542 or g2440

GDP-glucose biosynthesis
1. glucokinase;alpha-D-glucopyranose 6-kinase;ATP:D-glucose 6-phosphotransferase;hexokinase (GLUCOKIN-RXN), EC 2.7.1.1, 2.7.1.2
   ATP + D-Glucose → ADP + D-glucose-6-phosphate + H+  (system)
   Genes: g3433
2. phosphoglucomutase;alpha-phosphoglucomutase (PHOSPHOGLUCMUT-RXN), EC 5.4.2.2
   alpha-D-glucopyranose 1-phosphate ⇌ D-glucose-6-phosphate  (system)
   Genes: g0542 or g2440

glycogen degradation I
1. glucokinase;alpha-D-glucopyranose 6-kinase;ATP:D-glucose 6-phosphotransferase;hexokinase (GLUCOKIN-RXN), EC 2.7.1.1, 2.7.1.2
   ATP + D-Glucose → ADP + D-glucose-6-phosphate + H+  (system)
   Genes: g3433
2. phosphoglucomutase;alpha-phosphoglucomutase (PHOSPHOGLUCMUT-RXN), EC 5.4.2.2
   alpha-D-glucopyranose 1-phosphate ⇌ D-glucose-6-phosphate  (system)
   Genes: g0542 or g2440

oleate beta-oxidation (thioesterase-dependent, yeast)
1. acyl-CoA thioesterase (RXN0-5390)
   (3E,5Z)-tetradeca-3,5-dienoyl-CoA + H2O → coenzyme A + (3E,5Z)-tetradecadienoate + H+  (system)
   Genes: g0043

oleate beta-oxidation
1. acyl-CoA thioesterase (RXN0-5390)
   (3E,5Z)-tetradeca-3,5-dienoyl-CoA + H2O → coenzyme A + (3E,5Z)-tetradecadienoate + H+  (system)
   Genes: g0043

UDP-alpha-D-glucose biosynthesis I
1. UTP-glucose-1-phosphate uridylyltransferase;UTP--glucose-1-phosphate uridylyltransferase;UDP-glucose pyrophosphorylase;UTPmdashglucose-1-phosphate uridylyltransferase;UTP:glucose-1-phosphate uridylyltransferase;UDP-galactose/glucose pyrophosphorylase;UDP-D-glucose pyrophosphorylase (GLUC1PURIDYLTRANS-RXN), EC 2.7.7.64, 2.7.7.9
   alpha-D-glucopyranose 1-phosphate + H+ + UTP ⇌ UDP-alpha-D-glucose + diphosphate  (system)
   Genes: g0541
   Evidence: PMID 16829585
2. phosphoglucomutase;alpha-phosphoglucomutase (PHOSPHOGLUCMUT-RXN), EC 5.4.2.2
   alpha-D-glucopyranose 1-phosphate ⇌ D-glucose-6-phosphate  (system)
   Genes: g0542 or g2440

stachyose degradation
1. UTP-glucose-1-phosphate uridylyltransferase;UTP--glucose-1-phosphate uridylyltransferase;UDP-glucose pyrophosphorylase;UTPmdashglucose-1-phosphate uridylyltransferase;UTP:glucose-1-phosphate uridylyltransferase;UDP-galactose/glucose pyrophosphorylase;UDP-D-glucose pyrophosphorylase (GLUC1PURIDYLTRANS-RXN), EC 2.7.7.64, 2.7.7.9
   alpha-D-glucopyranose 1-phosphate + H+ + UTP ⇌ UDP-alpha-D-glucose + diphosphate  (system)
   Genes: g0541
   Evidence: PMID 16829585

superpathway of glycolysis and the Entner-Doudoroff pathway
1. glucose-6-phosphate dehydrogenase;glucose-6-phosphate 1-dehydrogenase;NADP+-dependent glucose-6-phosphate dehydrogenase (GLU6PDEHYDROG-RXN), EC 1.1.1.49
   D-glucose-6-phosphate + NADP+ → 6-phospho D-glucono-1,5-lactone + NADPH + H+  (system)
   Genes: g3427
2. 6-phosphogluconolactonase (6PGLUCONOLACT-RXN), EC 3.1.1.31
   6-phospho D-glucono-1,5-lactone + H2O → D-gluconate 6-phosphate + H+  (system)
   Genes: g3428

pentose phosphate pathway (oxidative branch) I
1. glucose-6-phosphate dehydrogenase;glucose-6-phosphate 1-dehydrogenase;NADP+-dependent glucose-6-phosphate dehydrogenase (GLU6PDEHYDROG-RXN), EC 1.1.1.49
   D-glucose-6-phosphate + NADP+ → 6-phospho D-glucono-1,5-lactone + NADPH + H+  (system)
   Genes: g3427
2. 6-phosphogluconolactonase (6PGLUCONOLACT-RXN), EC 3.1.1.31
   6-phospho D-glucono-1,5-lactone + H2O → D-gluconate 6-phosphate + H+  (system)
   Genes: g3428

D-glucarate degradation I
1. glycerate 2-kinase (GKI-RXN), EC 2.7.1.165
   ATP + (R)-glycerate → 2-phospho-D-glycerate + ADP + H+  (system)
   Genes: g1238 or g3358

2-O-alpha-mannosyl-D-glycerate degradation
1. glycerate 2-kinase (GKI-RXN), EC 2.7.1.165
   ATP + (R)-glycerate → 2-phospho-D-glycerate + ADP + H+  (system)
   Genes: g1238 or g3358

D-galactarate degradation I
1. glycerate 2-kinase (GKI-RXN), EC 2.7.1.165
   ATP + (R)-glycerate → 2-phospho-D-glycerate + ADP + H+  (system)
   Genes: g1238 or g3358

4-aminobutanoate degradation III
1. 4-aminobutyrate transaminase;gamma-aminobutyrate transaminase;4-aminobutyrate aminotransferase (GABATRANSAM-RXN), EC 2.6.1.19
   2-oxoglutarate + 4-aminobutanoate ⇌ L-glutamate + succinate semialdehyde  (system)
   Genes: g1461 or g1605
2. NAD(P)+-dependent succinate semialdehyde dehydrogenase;succinate-semialdehyde dehydrogenase (RXN0-5293), EC 1.2.1.16
   NAD(P)+ + succinate semialdehyde + H2O → NADH-P-OR-NOP + 2 H+ + succinate  (system)
   Genes: g0125

tetrahydrofolate salvage from 5,10-methenyltetrahydrofolate
1. methenyl tetrahydrofolate cyclohydrolase;methenyltetrahydrofolate cyclohydrolase;5,10-methenyltetrahydrofolate 5-hydrolase (decyclizing);5,10-methenyl-tetrahydropteroyl-[gamma-Glu] 5-hydrolase (decyclizing) (METHENYLTHFCYCLOHYDRO-RXN), EC 3.5.4.9
   5-10-METHENYL-THF-GLU-N + H2O ⇌ FORMYL-THF-GLU-N + H+  (system)
   Genes: g2507 or g3915
2. phosphoribosylglycinamide formyltransferase (GART-RXN), EC 2.1.2.2
   N1-(5-phospho-beta-D-ribosyl)glycinamide + FORMYL-THF-GLU-N ⇌ N2-formyl-N1-(5-phospho-beta-D-ribosyl)glycinamide + H+ + H4PteGlun  (system)
   Genes: g3655

nucleoside and nucleotide degradation (archaea)
1. guanosine phosphorylase (RXN0-5199), EC 2.4.2.15, 2.4.2.1
   guanosine + phosphate ⇌ guanine + alpha-D-ribose-1-phosphate  (system)
   Genes: g2888
2. adenosine phosphorylase (ADENPHOSPHOR-RXN), EC 2.4.2.1
   adenosine + phosphate ⇌ adenine + alpha-D-ribose-1-phosphate  (system)
   Genes: g2888

D-altritol and galactitol degradation
1. galactitol 2-dehydrogenase (GALACTITOL-2-DEHYDROGENASE-RXN), EC 1.1.1.16
   galactitol + NAD+ → NADH + H+ + keto-D-tagatose  (system)
   Genes: g3004

2-chloroacrylate degradation I
1. 2-chloroacrylate reductase (RXN-14536), EC 1.3.1.103
   2-chloroacrylate + NADPH + H+ → (S)-2-chloropropanoate + NADP+  (system)
   Genes: g0176
2. (S)-2-chloropropionate dehalogenase (RXN-15138), EC 3.8.1.2
   (S)-2-chloropropanoate + H2O → chloride + (R)-lactate + H+  (system)
   Genes: g1039
   Evidence: PMID 15781461

4-aminobutanoate degradation II
1. 4-aminobutyrate transaminase;gamma-aminobutyrate transaminase;4-aminobutyrate aminotransferase (GABATRANSAM-RXN), EC 2.6.1.19
   2-oxoglutarate + 4-aminobutanoate ⇌ L-glutamate + succinate semialdehyde  (system)
   Genes: g1461 or g1605
2. NADP+-dependent succinate-semialdehyde dehydrogenase;succinate semialdehyde dehydrogenase;succinate-semialdehyde dehydrogenase (NADP+) (SUCCSEMIALDDEHYDROG-RXN), EC 1.2.1.79
   NADP+ + succinate semialdehyde + H2O → NADPH + 2 H+ + succinate  (system)
   Genes: g0506 or g1462

4-aminobutanoate degradation V
1. 4-aminobutyrate transaminase;gamma-aminobutyrate transaminase;4-aminobutyrate aminotransferase (GABATRANSAM-RXN), EC 2.6.1.19
   2-oxoglutarate + 4-aminobutanoate ⇌ L-glutamate + succinate semialdehyde  (system)
   Genes: g1461 or g1605

4-aminobutanoate degradation I
1. 4-aminobutyrate transaminase;gamma-aminobutyrate transaminase;4-aminobutyrate aminotransferase (GABATRANSAM-RXN), EC 2.6.1.19
   2-oxoglutarate + 4-aminobutanoate ⇌ L-glutamate + succinate semialdehyde  (system)
   Genes: g1461 or g1605
2. succinate semialdehyde dehydrogenase, NAD+-dependent;succinate-semialdehyde dehydrogenase (NAD+) (SUCCINATE-SEMIALDEHYDE-DEHYDROGENASE-RXN), EC 1.2.1.24
   NAD+ + succinate semialdehyde + H2O → NADH + 2 H+ + succinate  (system)
   Genes: g0887

felinine and 3-methyl-3-sulfanylbutan-1-ol biosynthesis
1. 2-iminopropanoate deaminase (RXN-15127), EC 3.5.99.10
   2-iminopropanoate + H2O → ammonium + pyruvate  (system)
   Genes: g1856

D-serine degradation
1. 2-iminopropanoate deaminase (RXN-15127), EC 3.5.99.10
   2-iminopropanoate + H2O → ammonium + pyruvate  (system)
   Genes: g1856

L-tryptophan degradation II (via pyruvate)
1. 2-iminopropanoate deaminase (RXN-15127), EC 3.5.99.10
   2-iminopropanoate + H2O → ammonium + pyruvate  (system)
   Genes: g1856

L-cysteine degradation II
1. 2-iminopropanoate deaminase (RXN-15127), EC 3.5.99.10
   2-iminopropanoate + H2O → ammonium + pyruvate  (system)
   Genes: g1856

L-serine degradation
1. 2-iminopropanoate deaminase (RXN-15127), EC 3.5.99.10
   2-iminopropanoate + H2O → ammonium + pyruvate  (system)
   Genes: g1856

L-cysteine biosynthesis III (from L-homocysteine)
1. 2-iminobutanoate deaminase (RXN-15123), EC 3.5.99.10
   2-iminobutanoate + H+ + H2O → 2-oxobutanoate + ammonium  (system)
   Genes: g1856

L-methionine degradation II
1. 2-iminobutanoate deaminase (RXN-15123), EC 3.5.99.10
   2-iminobutanoate + H+ + H2O → 2-oxobutanoate + ammonium  (system)
   Genes: g1856

hypoglycin biosynthesis
1. 2-iminobutanoate deaminase (RXN-15123), EC 3.5.99.10
   2-iminobutanoate + H+ + H2O → 2-oxobutanoate + ammonium  (system)
   Genes: g1856

L-threonine degradation I
1. 2-iminobutanoate deaminase (RXN-15123), EC 3.5.99.10
   2-iminobutanoate + H+ + H2O → 2-oxobutanoate + ammonium  (system)
   Genes: g1856
2. phosphate propionyltransferase;phosphate propanoyltransferase (PTAALT-RXN), EC 2.3.1.222
   propanoyl-CoA + phosphate ⇌ coenzyme A + propanoyl phosphate  (system)
   Genes: g2904
   Evidence: PMID 17158662

Lipid A-core biosynthesis (E. coli K-12)
1. ADP-heptose:Kdo2-lipid A heptosyltransferase (RXN0-5118)
   ADP-L-glycero-beta-D-manno-heptose + alpha-D-Kdo-(2rarr4)-alpha-D-Kdo-(2rarr6)-lipid A → ADP + heptosyl-Kdo2-lipid A + H+  (system)
   Genes: g1944
2. ADP-heptosemdashLPS heptosyltransferase (RXN0-5061)
   ADP-L-glycero-beta-D-manno-heptose + heptosyl-Kdo2-lipid A → ADP + (heptosyl)2-Kdo2-lipid A + H+  (system)
   Genes: g1936

sucrose degradation I (sucrose phosphotransferase)
1. fructokinase;ATP:D-fructose 6-phosphotransferase;manno(fructo)kinase (FRUCTOKINASE-RXN), EC 2.7.1.4
   ATP + beta-D-fructofuranose → ADP + beta-D-fructofuranose 6-phosphate + H+  (system)
   Genes: g3431

sucrose degradation VII (sucrose 3-dehydrogenase)
1. fructokinase;ATP:D-fructose 6-phosphotransferase;manno(fructo)kinase (FRUCTOKINASE-RXN), EC 2.7.1.4
   ATP + beta-D-fructofuranose → ADP + beta-D-fructofuranose 6-phosphate + H+  (system)
   Genes: g3431

mannitol cycle
1. fructokinase;ATP:D-fructose 6-phosphotransferase;manno(fructo)kinase (FRUCTOKINASE-RXN), EC 2.7.1.4
   ATP + beta-D-fructofuranose → ADP + beta-D-fructofuranose 6-phosphate + H+  (system)
   Genes: g3431

D-sorbitol degradation I
1. fructokinase;ATP:D-fructose 6-phosphotransferase;manno(fructo)kinase (FRUCTOKINASE-RXN), EC 2.7.1.4
   ATP + beta-D-fructofuranose → ADP + beta-D-fructofuranose 6-phosphate + H+  (system)
   Genes: g3431
2. D-sorbitol dehydrogenase;L-sorbitol dehydrogenase (RXN-7644), EC 1.1.1.14
   NAD+ + D-sorbitol ⇌ keto-D-fructose + NADH + H+  (system)
   Genes: g3531
   Evidence: PMID 19723296, 21212945

methyl phomopsenoate biosynthesis
1. farnesyl diphosphate synthase;omega,E,E-farnesyl diphosphate synthase;farnesyl pyrophosphate synthase (FPPSYN-RXN), EC 2.5.1.10
   isopentenyl diphosphate + geranyl diphosphate → (2E,6E)-farnesyl diphosphate + diphosphate  (system)
   Genes: g1735

monoacylglycerol metabolism (yeast)
1. 1-oleoylglycerol lipase (RXN-15089), EC 3.1.1.23
   1-oleoyl-sn-glycerol + H2O → glycerol + oleate + H+  (system)
   Genes: g3832
   Evidence: PMID 20554061

carbon tetrachloride degradation II
1. NADP-dependent formate dehydrogenase (FORMATE-DEHYDROGENASE-NADP+-RXN), EC 1.17.1.10
   formate + NADP+ ⇌ CO2 + NADPH  (system)
   Genes: g1420

GDP-D-glycero-alpha-D-manno-heptose biosynthesis
1. D-sedoheptulose 7-phosphate isomerase (RXN0-4301), EC 5.3.1.28
   Sedoheptulose7-phosphate → D-glycero-D-manno-heptose 7-phosphate  (system)
   Genes: g0368

methylglyoxal degradation III
1. methylglyoxal reductase (RXN0-4281)
   methylglyoxal + NADPH + H+ → acetol + NADP+  (system)
   Genes: g2736 or g2940

sulfide oxidation IV (metazoa)
1. S-sulfanylglutathione dioxygenase (FESGSHTHIO-RXN)
   S-sulfanylglutathione + oxygen → S-sulfinatoglutathione + H+  (system)
   Genes: g0645

sulfide oxidation III (persulfide dioxygenase)
1. S-sulfanylglutathione dioxygenase (FESGSHTHIO-RXN)
   S-sulfanylglutathione + oxygen → S-sulfinatoglutathione + H+  (system)
   Genes: g0645

sulfur oxidation I (aerobic)
1. S-sulfanylglutathione dioxygenase (FESGSHTHIO-RXN)
   S-sulfanylglutathione + oxygen → S-sulfinatoglutathione + H+  (system)
   Genes: g0645

tetramethylpyrazine degradation
1. (Z)-N,N'-(but-2-ene-2,3-diyl)diacetamide hydrolase (RXN-15016)
   (Z)-N,N'-(but-2-ene-2,3-diyl)diacetamide + H2O → acetamide + N-(3-oxobutan-2-yl)acetamide  (system)
   Genes: g0482

flavin biosynthesis IV (mammalian)
1. riboflavin kinase (RIBOFLAVINKIN-RXN), EC 2.7.1.26
   ATP + riboflavin → ADP + FMN + H+  (system)
   Genes: g1339
2. FAD synthetase;FMN adenylyltransferase (FADSYN-RXN), EC 2.7.7.2
   ATP + FMN + H+ → FAD + diphosphate  (system)
   Genes: g1339

D-threitol degradation
1. D-threitol dehydrogenase (ERYTHRULOSE-REDUCTASE-RXN), EC 1.1.1.403
   D-threitol + NAD+ ⇌ D-erythrulose + NADH + H+  (system)
   Genes: g0124

tRNA-uridine 2-thiolation (thermophilic bacteria)
1. cysteine desulfurase;L-cysteine:[protein cysteine] sulfurtransferase (RXN0-308)
   L-cysteine + -Cys- → L-alanine + C15812  (system)
   Genes: g2613

tRNA-uridine 2-thiolation (mammalian mitochondria)
1. cysteine desulfurase;L-cysteine:[protein cysteine] sulfurtransferase (RXN0-308)
   L-cysteine + -Cys- → L-alanine + C15812  (system)
   Genes: g2613

tRNA-uridine 2-thiolation (cytoplasmic)
1. cysteine desulfurase;L-cysteine:[protein cysteine] sulfurtransferase (RXN0-308)
   L-cysteine + -Cys- → L-alanine + C15812  (system)
   Genes: g2613

L-alanine biosynthesis III
1. cysteine desulfurase;L-cysteine:[protein cysteine] sulfurtransferase (RXN0-308)
   L-cysteine + -Cys- → L-alanine + C15812  (system)
   Genes: g2613

phosphatidylcholine resynthesis via glycerophosphocholine
1. phosphatidyl phospholipase B (RXN-14899)
   Lecithin + 2 H2O → 2 Carboxylates + sn-glycero-3-phosphocholine + 2 H+  (system)
   Genes: g3139
   Evidence: PMID 15044461, 15611060, 16731034

pyrimidine deoxyribonucleotides dephosphorylation
1. dUTP diphosphatase;dUTP pyrophosphohydrolase;deoxyuridine 5'-triphosphate nucleotidohydrolase;deoxyuridine triphosphatase (DUTP-PYROP-RXN), EC 3.6.1.23, 3.6.1.9
   dUTP + H2O → dUMP + diphosphate + H+  (system)
   Genes: g2441
2. 5-hydroxy-CTP diphosphohydrolase (RXN-14188)
   5-hydroxy-CTP + H2O → 5-hydroxy-CMP + diphosphate + H+  (system)
   Genes: g0344

dTDP-D-ravidosamine and dTDP-4-acetyl-D-ravidosamine biosynthesis
1. glucose-1-phosphate thymidylyltransferase;dTDP-glucose pyrophosphorylase (DTDPGLUCOSEPP-RXN), EC 2.7.7.24
   alpha-D-glucopyranose 1-phosphate + H+ + dTTP → dTDP-alpha-D-glucose + diphosphate  (system)
   Genes: g0572
2. dTDP-glucose 4,6-dehydratase;dTDP-D-glucose 4,6-dehydratase;dTDP-glucose-4,6-dehydratase (DTDPGLUCDEHYDRAT-RXN), EC 4.2.1.46
   dTDP-alpha-D-glucose → dTDP-4-dehydro-6-deoxy-alpha-D-glucopyranose + H2O  (system)
   Genes: g0574

dTDP-beta-L-digitoxose biosynthesis
1. glucose-1-phosphate thymidylyltransferase;dTDP-glucose pyrophosphorylase (DTDPGLUCOSEPP-RXN), EC 2.7.7.24
   alpha-D-glucopyranose 1-phosphate + H+ + dTTP → dTDP-alpha-D-glucose + diphosphate  (system)
   Genes: g0572
2. dTDP-glucose 4,6-dehydratase;dTDP-D-glucose 4,6-dehydratase;dTDP-glucose-4,6-dehydratase (DTDPGLUCDEHYDRAT-RXN), EC 4.2.1.46
   dTDP-alpha-D-glucose → dTDP-4-dehydro-6-deoxy-alpha-D-glucopyranose + H2O  (system)
   Genes: g0574

dTDP-D-forosamine biosynthesis
1. glucose-1-phosphate thymidylyltransferase;dTDP-glucose pyrophosphorylase (DTDPGLUCOSEPP-RXN), EC 2.7.7.24
   alpha-D-glucopyranose 1-phosphate + H+ + dTTP → dTDP-alpha-D-glucose + diphosphate  (system)
   Genes: g0572
2. dTDP-glucose 4,6-dehydratase;dTDP-D-glucose 4,6-dehydratase;dTDP-glucose-4,6-dehydratase (DTDPGLUCDEHYDRAT-RXN), EC 4.2.1.46
   dTDP-alpha-D-glucose → dTDP-4-dehydro-6-deoxy-alpha-D-glucopyranose + H2O  (system)
   Genes: g0574

dTDP-L-olivose biosynthesis
1. glucose-1-phosphate thymidylyltransferase;dTDP-glucose pyrophosphorylase (DTDPGLUCOSEPP-RXN), EC 2.7.7.24
   alpha-D-glucopyranose 1-phosphate + H+ + dTTP → dTDP-alpha-D-glucose + diphosphate  (system)
   Genes: g0572
2. dTDP-glucose 4,6-dehydratase;dTDP-D-glucose 4,6-dehydratase;dTDP-glucose-4,6-dehydratase (DTDPGLUCDEHYDRAT-RXN), EC 4.2.1.46
   dTDP-alpha-D-glucose → dTDP-4-dehydro-6-deoxy-alpha-D-glucopyranose + H2O  (system)
   Genes: g0574

dTDP-L-megosamine biosynthesis
1. glucose-1-phosphate thymidylyltransferase;dTDP-glucose pyrophosphorylase (DTDPGLUCOSEPP-RXN), EC 2.7.7.24
   alpha-D-glucopyranose 1-phosphate + H+ + dTTP → dTDP-alpha-D-glucose + diphosphate  (system)
   Genes: g0572
2. dTDP-glucose 4,6-dehydratase;dTDP-D-glucose 4,6-dehydratase;dTDP-glucose-4,6-dehydratase (DTDPGLUCDEHYDRAT-RXN), EC 4.2.1.46
   dTDP-alpha-D-glucose → dTDP-4-dehydro-6-deoxy-alpha-D-glucopyranose + H2O  (system)
   Genes: g0574

dTDP-beta-L-4-epi-vancosamine biosynthesis
1. glucose-1-phosphate thymidylyltransferase;dTDP-glucose pyrophosphorylase (DTDPGLUCOSEPP-RXN), EC 2.7.7.24
   alpha-D-glucopyranose 1-phosphate + H+ + dTTP → dTDP-alpha-D-glucose + diphosphate  (system)
   Genes: g0572
2. dTDP-glucose 4,6-dehydratase;dTDP-D-glucose 4,6-dehydratase;dTDP-glucose-4,6-dehydratase (DTDPGLUCDEHYDRAT-RXN), EC 4.2.1.46
   dTDP-alpha-D-glucose → dTDP-4-dehydro-6-deoxy-alpha-D-glucopyranose + H2O  (system)
   Genes: g0574

dTDP-N-acetylthomosamine biosynthesis
1. glucose-1-phosphate thymidylyltransferase;dTDP-glucose pyrophosphorylase (DTDPGLUCOSEPP-RXN), EC 2.7.7.24
   alpha-D-glucopyranose 1-phosphate + H+ + dTTP → dTDP-alpha-D-glucose + diphosphate  (system)
   Genes: g0572
2. dTDP-glucose 4,6-dehydratase;dTDP-D-glucose 4,6-dehydratase;dTDP-glucose-4,6-dehydratase (DTDPGLUCDEHYDRAT-RXN), EC 4.2.1.46
   dTDP-alpha-D-glucose → dTDP-4-dehydro-6-deoxy-alpha-D-glucopyranose + H2O  (system)
   Genes: g0574

dTDP-D-desosamine biosynthesis
1. glucose-1-phosphate thymidylyltransferase;dTDP-glucose pyrophosphorylase (DTDPGLUCOSEPP-RXN), EC 2.7.7.24
   alpha-D-glucopyranose 1-phosphate + H+ + dTTP → dTDP-alpha-D-glucose + diphosphate  (system)
   Genes: g0572
2. dTDP-glucose 4,6-dehydratase;dTDP-D-glucose 4,6-dehydratase;dTDP-glucose-4,6-dehydratase (DTDPGLUCDEHYDRAT-RXN), EC 4.2.1.46
   dTDP-alpha-D-glucose → dTDP-4-dehydro-6-deoxy-alpha-D-glucopyranose + H2O  (system)
   Genes: g0574

dTDP-L-mycarose biosynthesis
1. glucose-1-phosphate thymidylyltransferase;dTDP-glucose pyrophosphorylase (DTDPGLUCOSEPP-RXN), EC 2.7.7.24
   alpha-D-glucopyranose 1-phosphate + H+ + dTTP → dTDP-alpha-D-glucose + diphosphate  (system)
   Genes: g0572
2. dTDP-glucose 4,6-dehydratase;dTDP-D-glucose 4,6-dehydratase;dTDP-glucose-4,6-dehydratase (DTDPGLUCDEHYDRAT-RXN), EC 4.2.1.46
   dTDP-alpha-D-glucose → dTDP-4-dehydro-6-deoxy-alpha-D-glucopyranose + H2O  (system)
   Genes: g0574

dTDP-6-deoxy-alpha-D-allose biosynthesis
1. glucose-1-phosphate thymidylyltransferase;dTDP-glucose pyrophosphorylase (DTDPGLUCOSEPP-RXN), EC 2.7.7.24
   alpha-D-glucopyranose 1-phosphate + H+ + dTTP → dTDP-alpha-D-glucose + diphosphate  (system)
   Genes: g0572
2. dTDP-glucose 4,6-dehydratase;dTDP-D-glucose 4,6-dehydratase;dTDP-glucose-4,6-dehydratase (DTDPGLUCDEHYDRAT-RXN), EC 4.2.1.46
   dTDP-alpha-D-glucose → dTDP-4-dehydro-6-deoxy-alpha-D-glucopyranose + H2O  (system)
   Genes: g0574

dTDP-3-acetamido-3,6-dideoxy-alpha-D-glucose biosynthesis
1. glucose-1-phosphate thymidylyltransferase;dTDP-glucose pyrophosphorylase (DTDPGLUCOSEPP-RXN), EC 2.7.7.24
   alpha-D-glucopyranose 1-phosphate + H+ + dTTP → dTDP-alpha-D-glucose + diphosphate  (system)
   Genes: g0572
2. dTDP-glucose 4,6-dehydratase;dTDP-D-glucose 4,6-dehydratase;dTDP-glucose-4,6-dehydratase (DTDPGLUCDEHYDRAT-RXN), EC 4.2.1.46
   dTDP-alpha-D-glucose → dTDP-4-dehydro-6-deoxy-alpha-D-glucopyranose + H2O  (system)
   Genes: g0574

dTDP-N-acetylviosamine biosynthesis
1. glucose-1-phosphate thymidylyltransferase;dTDP-glucose pyrophosphorylase (DTDPGLUCOSEPP-RXN), EC 2.7.7.24
   alpha-D-glucopyranose 1-phosphate + H+ + dTTP → dTDP-alpha-D-glucose + diphosphate  (system)
   Genes: g0572
2. dTDP-glucose 4,6-dehydratase;dTDP-D-glucose 4,6-dehydratase;dTDP-glucose-4,6-dehydratase (DTDPGLUCDEHYDRAT-RXN), EC 4.2.1.46
   dTDP-alpha-D-glucose → dTDP-4-dehydro-6-deoxy-alpha-D-glucopyranose + H2O  (system)
   Genes: g0574

dTDP-D-beta-fucofuranose biosynthesis
1. glucose-1-phosphate thymidylyltransferase;dTDP-glucose pyrophosphorylase (DTDPGLUCOSEPP-RXN), EC 2.7.7.24
   alpha-D-glucopyranose 1-phosphate + H+ + dTTP → dTDP-alpha-D-glucose + diphosphate  (system)
   Genes: g0572
2. dTDP-glucose 4,6-dehydratase;dTDP-D-glucose 4,6-dehydratase;dTDP-glucose-4,6-dehydratase (DTDPGLUCDEHYDRAT-RXN), EC 4.2.1.46
   dTDP-alpha-D-glucose → dTDP-4-dehydro-6-deoxy-alpha-D-glucopyranose + H2O  (system)
   Genes: g0574

dTDP-3-acetamido-alpha-D-fucose biosynthesis
1. glucose-1-phosphate thymidylyltransferase;dTDP-glucose pyrophosphorylase (DTDPGLUCOSEPP-RXN), EC 2.7.7.24
   alpha-D-glucopyranose 1-phosphate + H+ + dTTP → dTDP-alpha-D-glucose + diphosphate  (system)
   Genes: g0572
2. dTDP-glucose 4,6-dehydratase;dTDP-D-glucose 4,6-dehydratase;dTDP-glucose-4,6-dehydratase (DTDPGLUCDEHYDRAT-RXN), EC 4.2.1.46
   dTDP-alpha-D-glucose → dTDP-4-dehydro-6-deoxy-alpha-D-glucopyranose + H2O  (system)
   Genes: g0574

daunorubicin biosynthesis
1. 3,5,7,9,11,13,15,17,19-nonaoxohenicosanoate reductase (RXN-14875)
   3,5,7,9,11,13,15,17,19-nonaoxohenicosanoyl-[acp] + NADPH + H+ → 9-hydroxy-3,5,7,11,13,15,17,19-octaoxohenicosanoyl-[acp] + NADP+  (system)
   Genes: g0530

aclacinomycin biosynthesis
1. 3,5,7,9,11,13,15,17,19-nonaoxohenicosanoate reductase (RXN-14875)
   3,5,7,9,11,13,15,17,19-nonaoxohenicosanoyl-[acp] + NADPH + H+ → 9-hydroxy-3,5,7,11,13,15,17,19-octaoxohenicosanoyl-[acp] + NADP+  (system)
   Genes: g0530

guanylyl molybdenum cofactor biosynthesis
1. molybdenum cofactor guanylyltransferase (RXN0-262), EC 2.7.7.77
   MoO2-molybdopterin cofactor + GTP + H+ → guanylyl molybdenum cofactor + diphosphate  (system)
   Genes: g1427

DIBOA-glucoside biosynthesis
1. Indole-3-glycerol phosphate lyase;;indoleglycerol phosphate aldolase;indole-3-glycerol phosphate lyase (RXN0-2381), EC 4.1.2.8
   (1S,2R)-1-C-(indol-3-yl)glycerol 3-phosphate ⇌ D-glyceraldehyde 3-phosphate + indole  (system)
   Genes: g0783 or g3637

demethylmenaquinol-8 biosynthesis I
1. 1,4-dihydroxy-2-naphthoate octaprenyltransferase (DMK-RXN), EC 2.5.1.74
   1,4-dihydroxy-2-naphthoate + all-trans-octaprenyl diphosphate + H+ → CO2 + demethylmenaquinol-8 + diphosphate  (system)
   Genes: g0140

L-alanine degradation II (to D-lactate)
1. alanine aminotransferase;alanine:2-oxoglutarate aminotransferase;alanine transaminase;glutamatemdashpyruvate aminotransferase;L-alanine:2-oxoglutarate aminotransferase (ALANINE-AMINOTRANSFERASE-RXN), EC 2.6.1.2
   2-oxoglutarate + L-alanine ⇌ L-glutamate + pyruvate  (system)
   Genes: g3101
2. D-lactate dehydrogenase (DLACTDEHYDROGNAD-RXN), EC 1.1.1.28
   NADH + H+ + pyruvate → (R)-lactate + NAD+  (system)
   Genes: g1776

vancomycin resistance I
1. D-lactate dehydrogenase (DLACTDEHYDROGNAD-RXN), EC 1.1.1.28
   NADH + H+ + pyruvate → (R)-lactate + NAD+  (system)
   Genes: g1776

polymyxin resistance
1. UDP-beta-L-threo-pentapyranos-4-ulose aminotransferase;UDP-4-amino-4-deoxy-L-arabinose aminotransferase (RXN0-1863), EC 2.6.1.92, 2.6.1.87
   2-oxoglutarate + UDP-4-amino-4-deoxy-beta-L-arabinopyranose ⇌ UDP-beta-L-threo-pentapyranos-4-ulose + L-glutamate  (system)
   Genes: g1348

archaetidylserine and archaetidylethanolamine biosynthesis
1. unsaturated archaetidylserine synthase (RXN-9996), EC 2.7.8.38
   unsaturated CDP-archaeol + L-serine → CMP + unsaturated archaetidylserine + H+  (system)
   Genes: g1280
   Evidence: PMID 10960477, 12562787
2. saturated archaetidylserine synthase (RXN-14405), EC 2.7.8.38
   saturated CDP-archaeol + L-serine → CMP + saturated archaetidylserine + H+  (system)
   Genes: g1280
   Evidence: PMID 10960477, 12562787

acrylate degradation
1. 3-hydroxypropionate dehydrogenase;3-hydroxypropanonate dehydrogenase (3-HYDROXYPROPIONATE-DEHYDROGENASE-RXN), EC 1.1.1.59
   3-hydroxypropanoate + NAD+ → 3-oxopropanoate + NADH + H+  (system)
   Genes: g0883
2. malonate-semialdehyde dehydrogenase (RXN-9958), EC 1.2.1.18
   coenzyme A + 3-oxopropanoate + NAD(P)+ → acetyl-CoA + CO2 + NADH-P-OR-NOP  (system)
   Genes: g0884 or g1455 or g1505

phosphatidate metabolism, as a signaling molecule
1. diacylglycerol kinase (DIACYLGLYKIN-RXN), EC 2.7.1.107
   ATP + 1,2-Diacyl-sn-glycerol → ADP + 1-acyl-2-hexadecenoyl-sn-glycero-3-phosphate + H+  (system)
   Genes: g1217

guanosine deoxyribonucleotides de novo biosynthesis I
1. dGDP kinase (DGDPKIN-RXN), EC 2.7.4.6
   ATP + dGDP → ADP + dGTP  (system)
   Genes: g1134 or g2611

guanosine deoxyribonucleotides de novo biosynthesis II
1. 2'-deoxyguanosine 5'-diphosphate:oxidized NrdH glutaredoxin-like protein oxidoreductase;GDP reductase (RXN0-748), EC 1.17.4.1
   GDP + Reduced-NrdH-Proteins → dGDP + Oxidized-NrdH-Proteins + H2O  (system)
   Genes: g0304
2. dGDP kinase (DGDPKIN-RXN), EC 2.7.4.6
   ATP + dGDP → ADP + dGTP  (system)
   Genes: g1134 or g2611

heme degradation VI
1. heme oxygenase (beta-staphylobilin-producing) (RXN-14697), EC 1.14.99.48
   5 A(H2) + 4 oxygen + ferroheme b + 2 H+ → 5 an oxidized electron carrier + beta-staphylobilin + Fe2+ + formaldehyde + 4 H2O  (system)
   Genes: g1459
2. heme oxygenase (delta-staphylobilin-producing) (RXN-14696), EC 1.14.99.48
   5 A(H2) + 4 oxygen + ferroheme b + 2 H+ → 5 an oxidized electron carrier + delta-staphylobilin + Fe2+ + formaldehyde + 4 H2O  (system)
   Genes: g1459

3-dimethylallyl-4-hydroxybenzoate biosynthesis
1. 3-dimethylallyl-4-hydroxyphenylpyruvate oxygenase (RXN-14671), EC 1.13.11.83
   3-dimethylallyl-4-hydroxyphenylpyruvate + oxygen → CO2 + 3-dimethylallyl-4-hydroxymandelate  (system)
   Genes: g3621
   Evidence: PMID 12777382
2. 3-dimethylallyl-4-hydroxymandelate oxygenase (RXN-14670), EC 1.13.12.23
   3-dimethylallyl-4-hydroxymandelate + oxygen → CO2 + 3-dimethylallyl-4-hydroxybenzoate + H2O  (system)
   Genes: g3621

4-chlorocatechol degradation
1. chloromuconate cycloisomerase;3-chloro-cis,cis-muconate cycloisomerase;2-chloro-2,5-dihydro-5-oxofuran-2-acetate lyase (decyclizing);3-chloro-cis,cis-muconate dehalogenase (RXN-9892), EC 5.5.1.7
   (2R)-2-chloro-2,5-dihydro-5-oxofuran-2-acetate ⇌ 3-chloro-cis,cis-muconate + H+  (system)
   Genes: g1609

chlorosalicylate degradation
1. chloromuconate cycloisomerase;3-chloro-cis,cis-muconate cycloisomerase;2-chloro-2,5-dihydro-5-oxofuran-2-acetate lyase (decyclizing);3-chloro-cis,cis-muconate dehalogenase (RXN-9892), EC 5.5.1.7
   (2R)-2-chloro-2,5-dihydro-5-oxofuran-2-acetate ⇌ 3-chloro-cis,cis-muconate + H+  (system)
   Genes: g1609

3-dehydroquinate biosynthesis I
1. 3-deoxy-7-phosphoheptulonate synthase;DAHP synthase (DAHPSYN-RXN), EC 2.5.1.54
   D-erythrose 4-phosphate + phosphoenolpyruvate + H2O ⇌ 3-deoxy-D-arabino-heptulosonate 7-phosphate + phosphate  (system)
   Genes: g0290 or g2486
2. 3-dehydroquinate synthase (3-DEHYDROQUINATE-SYNTHASE-RXN), EC 4.2.3.4
   3-deoxy-D-arabino-heptulosonate 7-phosphate → 3-dehydroquinate + phosphate  (system)
   Genes: g2683

adenosine deoxyribonucleotides de novo biosynthesis II
1. 2'-deoxyadenosine 5'-diphosphate:oxidized NrdH glutaredoxin-like protein oxidoreductase;ADP reductase (RXN0-747), EC 1.17.4.1
   ADP + Reduced-NrdH-Proteins → dADP + Oxidized-NrdH-Proteins + H2O  (system)
   Genes: g0304
2. dADP kinase (DADPKIN-RXN), EC 2.7.4.6
   ATP + dADP → ADP + dATP  (system)
   Genes: g2611

adenosine deoxyribonucleotides de novo biosynthesis
1. dADP kinase (DADPKIN-RXN), EC 2.7.4.6
   ATP + dADP → ADP + dATP  (system)
   Genes: g2611

xylitol degradation
1. D-xylitol dehydrogenase;NAD-xylitol dehydrogenase;NAD+-dependent xylitol dehydrogenase;NAD-dependent xylitol dehydrogenase (D-XYLULOSE-REDUCTASE-RXN), EC 1.1.1.9
   NAD+ + xylitol ⇌ D-xylulose + NADH + H+  (system)
   Genes: g3531
2. D-xylulokinase;xylulose kinase;D-xyulokinase;D-xylulose kinase (XYLULOKIN-RXN), EC 2.7.1.17
   ATP + D-xylulose → ADP + H+ + D-xylulose 5-phosphate  (system)
   Genes: g3007

N6-L-threonylcarbamoyladenosine37-modified tRNA biosynthesis
1. threonylcarbamoyl-AMP synthase (RXN-14569), EC 2.7.7.87
   ATP + hydrogencarbonate + L-threonine ⇌ (L-threonylcarbamoyl)adenylate + diphosphate + H2O  (system)
   Genes: g2579 or g2724
   Evidence: PMID 23072323
2. N6-L-threonylcarbamoyladenine synthase (RXN-14570), EC 2.3.1.234
   (L-threonylcarbamoyl)adenylate + 16S -rRNA adenine → AMP + N6-L-threonylcarbamoyladenine37-tRNAs  (system)
   Genes: g0434 or g0979 or g1133

pyrimidine ribonucleosides salvage I
1. cytidine deaminase (CYTIDEAM2-RXN), EC 3.5.4.5
   cytidine + H+ + H2O → ammonium + uridine  (system)
   Genes: g2887

pyrimidine ribonucleosides degradation
1. cytidine deaminase (CYTIDEAM2-RXN), EC 3.5.4.5
   cytidine + H+ + H2O → ammonium + uridine  (system)
   Genes: g2887

pyrimidine ribonucleosides salvage II
1. cytidine deaminase (CYTIDEAM2-RXN), EC 3.5.4.5
   cytidine + H+ + H2O → ammonium + uridine  (system)
   Genes: g2887

pyrimidine deoxyribonucleosides salvage
1. 2'-deoxycytidine deaminase (CYTIDEAM-RXN), EC 3.5.4.5
   2'-deoxycytidine + H+ + H2O → ammonium + 2'-deoxyuridine  (system)
   Genes: g2887
2. dTMP synthase;thymidylate synthase;5,10-methylenetetrahydrofolate:dUMP C-methyltransferase (THYMIDYLATESYN-RXN), EC 2.1.1.45
   dUMP + (-)CH2H4folate → DIHYDROFOLATE-GLU-N + dTMP  (system)
   Genes: g0598

pyrimidine ribonucleosides salvage III
1. cytosine deaminase (CYTDEAM-RXN), EC 3.5.4.1
   cytosine + H+ + H2O → ammonium + uracil  (system)
   Genes: g1441

pyrimidine nucleobases salvage II
1. cytosine deaminase (CYTDEAM-RXN), EC 3.5.4.1
   cytosine + H+ + H2O → ammonium + uracil  (system)
   Genes: g1441

homocysteine and cysteine interconversion
1. cystathionine beta-lyase;L-cystathionine beta-lyase (CYSTATHIONINE-BETA-LYASE-RXN), EC 4.4.1.13
   L-cystathionine + H2O → ammonium + L-homocysteine + pyruvate  (system)
   Genes: g2339

UTP and CTP dephosphorylation I
1. CTP synthetase;CTP synthase (CTPSYN-RXN), EC 6.3.4.2
   ATP + L-glutamine + UTP + H2O → ADP + CTP + L-glutamate + 2 H+ + phosphate  (system)
   Genes: g2688

UTP and CTP dephosphorylation II
1. CTP synthetase;CTP synthase (CTPSYN-RXN), EC 6.3.4.2
   ATP + L-glutamine + UTP + H2O → ADP + CTP + L-glutamate + 2 H+ + phosphate  (system)
   Genes: g2688

creatinine degradation I
1. creatininase (CREATININASE-RXN), EC 3.5.2.10
   creatinine + H2O ⇌ creatine  (system)
   Genes: g2949
2. sarcosine oxidase (SARCOX-RXN), EC 1.5.3.1
   oxygen + sarcosine + H2O → formaldehyde + glycine + hydrogen peroxide  (system)
   Genes: g2360 or g2361 or g2362 or g2363

superpathway of adenosylcobalamin salvage from cobinamide II
1. adenosylcobinamide-phosphate synthase (RXN-6261), EC 6.3.1.10
   ATP + adenosylcobyrate + (R)-1-amino-2-propanol O-2-phosphate → adenosyl-cobinamide phosphate + ADP + H+ + phosphate  (system)
   Genes: g3437
2. adenosylcobinamide-phosphate guanylyltransferase;GTP:adenosylcobinamide-phosphate guanylyltransferase;cobinamide phosphate guanylyltransferase (COBINPGUANYLYLTRANS-RXN), EC 2.7.7.62
   adenosyl-cobinamide phosphate + GTP + H+ → adenosylcobinamide-GDP + diphosphate  (system)
   Genes: g3439

adenosylcobinamideGDP salvage from cobinamide II
1. adenosylcobinamide-phosphate synthase (RXN-6261), EC 6.3.1.10
   ATP + adenosylcobyrate + (R)-1-amino-2-propanol O-2-phosphate → adenosyl-cobinamide phosphate + ADP + H+ + phosphate  (system)
   Genes: g3437
2. adenosylcobinamide-phosphate guanylyltransferase;GTP:adenosylcobinamide-phosphate guanylyltransferase;cobinamide phosphate guanylyltransferase (COBINPGUANYLYLTRANS-RXN), EC 2.7.7.62
   adenosyl-cobinamide phosphate + GTP + H+ → adenosylcobinamide-GDP + diphosphate  (system)
   Genes: g3439

superpathway of adenosylcobalamin salvage from cobinamide I
1. ATP:adenosylcobinamide phosphotransferase (COBINAMIDEKIN-RXN), EC 2.7.1.156
   adenosylcobinamide + ATP → adenosyl-cobinamide phosphate + ADP + H+  (system)
   Genes: g3439
2. adenosylcobinamide-phosphate guanylyltransferase;GTP:adenosylcobinamide-phosphate guanylyltransferase;cobinamide phosphate guanylyltransferase (COBINPGUANYLYLTRANS-RXN), EC 2.7.7.62
   adenosyl-cobinamide phosphate + GTP + H+ → adenosylcobinamide-GDP + diphosphate  (system)
   Genes: g3439

adenosylcobinamide-GDP salvage from cobinamide I
1. ATP:adenosylcobinamide phosphotransferase (COBINAMIDEKIN-RXN), EC 2.7.1.156
   adenosylcobinamide + ATP → adenosyl-cobinamide phosphate + ADP + H+  (system)
   Genes: g3439
2. adenosylcobinamide-phosphate guanylyltransferase;GTP:adenosylcobinamide-phosphate guanylyltransferase;cobinamide phosphate guanylyltransferase (COBINPGUANYLYLTRANS-RXN), EC 2.7.7.62
   adenosyl-cobinamide phosphate + GTP + H+ → adenosylcobinamide-GDP + diphosphate  (system)
   Genes: g3439

dimethylsulfoniopropanoate degradation III (demethylation)
1. dimethylsulfoniopropionate demethylase (RXN-9736), EC 2.1.1.269
   dimethylsulfoniopropanoate + H4PteGlun → 5-METHYL-THF-GLU-N + 3-(methylsulfanyl)propanoate + H+  (system)
   Genes: g2503
   Evidence: PMID 17068264, 22162093

polybrominated dihydroxylated diphenyl ethers biosynthesis
1. chorismate lyase (CHORPYRLY-RXN), EC 4.1.3.40
   chorismate → 4-Hydroxybenzoate + pyruvate  (system)
   Genes: g1847

spongiadioxin C biosynthesis
1. chorismate lyase (CHORPYRLY-RXN), EC 4.1.3.40
   chorismate → 4-Hydroxybenzoate + pyruvate  (system)
   Genes: g1847

polybrominated phenols biosynthesis
1. chorismate lyase (CHORPYRLY-RXN), EC 4.1.3.40
   chorismate → 4-Hydroxybenzoate + pyruvate  (system)
   Genes: g1847

p-HBAD biosynthesis
1. chorismate lyase (CHORPYRLY-RXN), EC 4.1.3.40
   chorismate → 4-Hydroxybenzoate + pyruvate  (system)
   Genes: g1847
2. O-methyl-4-O-(alpha-L-rhamnopyranosyl)-hydroxybenzoate 2'-O-methyltransferase (RXN-17288)
   4-O-(alpha-L-rhamnopyranosyl)-hydroxybenzoate methyl ester + S-Adenosyl-L-methionine → S-adenosyl-L-homocysteine + p-HBAD-I + H+  (system)
   Genes: g1346

4-hydroxybenzoate biosynthesis II (bacteria)
1. chorismate lyase (CHORPYRLY-RXN), EC 4.1.3.40
   chorismate → 4-Hydroxybenzoate + pyruvate  (system)
   Genes: g1847

L-tyrosine biosynthesis I
1. chorismate mutase (CHORISMATEMUT-RXN), EC 5.4.99.5
   chorismate ⇌ prephenate  (system)
   Genes: g0039
2. L-tyrosine transaminase;tyrosine aminotransferase;L-tyrosine:2-oxoglutarate aminotransferase (TYROSINE-AMINOTRANSFERASE-RXN), EC 2.6.1.27, 2.6.1.5, 2.6.1.57
   2-oxoglutarate + L-tyrosine ⇌ L-glutamate + 3-(4-hydroxyphenyl)pyruvate  (system)
   Genes: g3648